One subsystem of 861450.3 (emmamglass/ProbioticsAndWomensHealth), a genome-scale metabolic model of Megasphaera geminata F0357: 15 reactions and 24 genes.
The model file names no subsystems; reactions are grouped by the subsystem or pathway that their identifiers have in BiGG, VMH, KEGG or MetaCyc, so a group may be only a fragment of its pathway.
Gene identifiers with a prefix, such as meg:DKB62_03995, appear to be sequence matches in KEGG and can belong to other species.

1. 2-Oxosuccinamate amidohydrolase, EC 3.5.1.-, 3.5.1.3
   2-Oxosuccinamate + H2O <-> NH3 + Oxaloacetate  (cytosol)
   Genes: meg:DKB62_03995

2. 2-oxoglutarate-glutamate aminotransferase, EC 2.6.1.1
   2-Oxoglutarate + L-Aspartate <-> L-Glutamate + Oxaloacetate  (cytosol)
   Genes: cazo:G3A45_01675 or meg:DKB62_10370

3. Glutamate-Ammonia Ligase, EC 6.3.1.2
   ATP + NH3 + L-Glutamate -> ADP + Phosphate + L-Glutamine + H+  (cytosol)
   Genes: med:MELS_1915

4. AS, EC 6.3.5.4
   H2O + ATP + L-Aspartate + L-Glutamine -> L-Asparagine + PPi + AMP + L-Glutamate + 2 H+  (cytosol)
   Genes: cai:Caci_5966

5. GOGAT, EC 1.4.1.13
   NADP + 2 L-Glutamate <-> NADPH + 2-Oxoglutarate + L-Glutamine + H+  (cytosol)
   Genes: rho:RHOM_09645 or dap:Dacet_0223 or rev:HUE57_11660

6. Glutamate Dehydrogenase 2, EC 1.4.1.3, 1.4.1.4
   H2O + NADP + L-Glutamate <-> NADPH + NH3 + 2-Oxoglutarate + H+  (cytosol)
   Genes: rho:RHOM_09645 or dap:Dacet_0223 or rev:HUE57_11660 or mhw:ACT01_12035

7. 2-Oxoglutaramate amidohydrolase, EC 3.5.1.-, 3.5.1.111, 3.5.1.3
   2-Oxoglutaramate + H2O <-> NH3 + 2-Oxoglutarate  (cytosol)
   Genes: meg:DKB62_03995

8. GLUN, EC 3.5.1.2, 3.5.1.38, 6.3.5.4
   H2O + L-Glutamine -> NH3 + L-Glutamate  (cytosol)
   Genes: cct:CC1_06430 or meg:DKB62_05565 or csci:HDCHBGLK_01948 or meg:DKB62_05570 or haxi:HAALTHF_04080n or hsd:SD1D_2377

9. Glucosamine--Fructose-6-Phosphate Aminotransferase (Isomerizing), EC 2.6.1.16
   L-Glutamine + D-fructose-6-phosphate <-> L-Glutamate + D-Glucosamine phosphate  (cytosol)
   Genes: ssg:Selsp_0724

10. ASNN, EC 3.5.1.1, 3.5.1.38
   H2O + L-Asparagine -> NH3 + L-Aspartate  (cytosol)
   Genes: meg:DKB62_03010

11. L-Aspartate ammonia-lyase, EC 3.5.1.38, 4.3.1.1
   L-Aspartate <-> NH3 + Fumarate  (cytosol)
   Genes: ial:IALB_2646 or slr:L21SP2_1966

12. 2-(Nomega-L-arginino)succinate arginine-lyase (fumarate-forming), EC 4.3.2.1
   L-Argininosuccinate <-> L-Arginine + Fumarate  (cytosol)
   Genes: med:MELS_0096

13. Aspartate Racemase, EC 5.1.1.13
   L-Aspartate <-> D-Aspartate  (cytosol)
   Genes: selo:AXE86_10760 or cif:AL515_11430

14. L-ASPARTATE-OXIDASE-RXN, EC 1.4.3.16, 1.4.3.2
   H2O + O2 + L-Aspartate -> NH3 + H2O2 + Oxaloacetate  (cytosol)
   Genes: ckl:CKL_0773

15. ARGSS, EC 6.3.4.5
   Citrulline + ATP + L-Aspartate -> PPi + AMP + 2 H+ + L-Argininosuccinate  (cytosol)
   Genes: meg:DKB62_04280

Subsystem: Alanine, aspartate and glutamate metabolism